Transport, periplasmatic in Helicobacter pylori CPY6271
Subsystem of AGORA2 Helicobacter pylori CPY6271, a genome-scale metabolic model of Helicobacter pylori CPY6271, version 2.01. It holds 216 reactions.
Reactions are grouped by the subsystem they have in other AGORA2 strains.

1. 7-Aminoclonazepam diffusion extracellular to periplasm (7A_CZPtex)
   7-Aminoclonazepam [extracellular] <=> 7-Aminoclonazepam [periplasm]

2. 7-Aminoclonazepam transport, reversible, hypothetical reaction, periplasmatic (t7ACZPpp)
   7-Aminoclonazepam [periplasm] <=> 7-Aminoclonazepam [cytoplasm]

3. acetoacetate diffusion extracellular to periplasm (ACACtex)
   Acetoacetate [extracellular] <=> Acetoacetate [periplasm]

4. Acetoacetate Transport via Proton Symport, periplasmatic (ACACt2pp)
   Acetoacetate [periplasm] + proton [periplasm] <=> Acetoacetate [cytoplasm] + proton [cytoplasm]

5. acetate diffusion extracellular to periplasm (ACtex)
   Acetate [extracellular] <=> Acetate [periplasm]

6. Acetate Reversible Transport via Proton Symport, periplasmatic (ACt2rpp)
   Acetate [periplasm] + proton [periplasm] <=> Acetate [cytoplasm] + proton [cytoplasm]

7. Adenine diffusion extracellular to periplasm (ADEtex)
   Adenine [extracellular] <=> Adenine [periplasm]

8. Adenosylcobalamin diffusion extracellular to periplasm (ADOCBLtex)
   Adenosylcobalamin [extracellular] <=> Adenosylcobalamin [periplasm]

9. Adenosylcobalamin transport via ABC system, periplasmatic (ADOCBLabcpp)
   Adenosylcobalamin [periplasm] + ATP [cytoplasm] + Water [cytoplasm] => Adenosylcobalamin [cytoplasm] + ADP [cytoplasm] + proton [cytoplasm] + hydrogenphosphate [cytoplasm]

10. 2-Oxoglutarate diffusion extracellular to periplasm (AKGtex)
   2-Oxoglutarate [extracellular] <=> 2-Oxoglutarate [periplasm]

11. 2-oxoglutarate reversible transport via symport, periplasmatic (AKGt2rpp)
   2-Oxoglutarate [periplasm] + proton [periplasm] <=> 2-Oxoglutarate [cytoplasm] + proton [cytoplasm]

12. L-alanyl-L-aspartate diffusion extracellular to periplasm (ALAASPtex)
   L-alanyl-L-aspartate [extracellular] <=> L-alanyl-L-aspartate [periplasm]

13. L-alanyl-L-aspartate transport via ABC system, periplasmatic (ALAASPabcpp)
   L-alanyl-L-aspartate [periplasm] + ATP [cytoplasm] + Water [cytoplasm] => ADP [cytoplasm] + L-alanyl-L-aspartate [cytoplasm] + proton [cytoplasm] + hydrogenphosphate [cytoplasm]

14. L-alanyl-L-glutamine diffusion extracellular to periplasm (ALAGLNtex)
   L-alanyl-L-glutamine [extracellular] <=> L-alanyl-L-glutamine [periplasm]

15. L-alanyl-L-glutamine transport via ABC system, periplasmatic (ALAGLNabcpp)
   L-alanyl-L-glutamine [periplasm] + ATP [cytoplasm] + Water [cytoplasm] => ADP [cytoplasm] + L-alanyl-L-glutamine [cytoplasm] + proton [cytoplasm] + hydrogenphosphate [cytoplasm]

16. L-alanyl-L-glutamate diffusion extracellular to periplasm (ALAGLUtex)
   L-alanyl-L-glutamate [extracellular] <=> L-alanyl-L-glutamate [periplasm]

17. L-alanyl-L-glutamate transport via ABC system, periplasmatic (ALAGLUabcpp)
   L-alanyl-L-glutamate [periplasm] + ATP [cytoplasm] + Water [cytoplasm] => ADP [cytoplasm] + L-alanyl-L-glutamate [cytoplasm] + proton [cytoplasm] + hydrogenphosphate [cytoplasm]

18. L-alanylglycine diffusion extracellular to periplasm (ALAGLYtex)
   L-alanylglycine [extracellular] <=> L-alanylglycine [periplasm]

19. L-alanylglycine transport via ABC system, periplasmatic (ALAGLYabcpp)
   L-alanylglycine [periplasm] + ATP [cytoplasm] + Water [cytoplasm] => ADP [cytoplasm] + L-alanylglycine [cytoplasm] + proton [cytoplasm] + hydrogenphosphate [cytoplasm]

20. L-alanyl-L-histidine diffusion extracellular to periplasm (ALAHIStex)
   L-alanyl-L-histidine [extracellular] <=> L-alanyl-L-histidine [periplasm]

21. L-alanyl-L-histidine transport via ABC system, periplasmatic (ALAHISabcpp)
   L-alanyl-L-histidine [periplasm] + ATP [cytoplasm] + Water [cytoplasm] => ADP [cytoplasm] + L-alanyl-L-histidine [cytoplasm] + proton [cytoplasm] + hydrogenphosphate [cytoplasm]

22. L-alanyl-L-leucine diffusion extracellular to periplasm (ALALEUtex)
   L-alanyl-L-leucine [extracellular] <=> L-alanyl-L-leucine [periplasm]

23. L-alanyl-L-leucine transport via ABC system, periplasmatic (ALALEUabcpp)
   L-alanyl-L-leucine [periplasm] + ATP [cytoplasm] + Water [cytoplasm] => ADP [cytoplasm] + L-alanyl-L-leucine [cytoplasm] + proton [cytoplasm] + hydrogenphosphate [cytoplasm]

24. L-alanyl-L-threonine diffusion extracellular to periplasm (ALATHRtex)
   L-alanyl-L-threonine [extracellular] <=> L-alanyl-L-threonine [periplasm]

25. L-alanyl-L-threonine transport via ABC system, periplasmatic (ALATHRabcpp)
   L-alanyl-L-threonine [periplasm] + ATP [cytoplasm] + Water [cytoplasm] => ADP [cytoplasm] + L-alanyl-L-threonine [cytoplasm] + proton [cytoplasm] + hydrogenphosphate [cytoplasm]

26. L-alanine diffusion extracellular to periplasm (ALA_Ltex)
   L-alanine [extracellular] <=> L-alanine [periplasm]

27. L-Alanine Reversible Transport via Proton Symport, periplasmatic (ALAt2rpp)
   L-alanine [periplasm] + proton [periplasm] <=> L-alanine [cytoplasm] + proton [cytoplasm]

28. 7-Amino Nitrozepam diffusion extracellular to periplasm (ANZPtex)
   7-Amino Nitrozepam [extracellular] <=> 7-Amino Nitrozepam [periplasm]

29. 7-Amino Nitrozepam transport, reversible, hypothetical reaction, periplasmatic (tANZPpp)
   7-Amino Nitrozepam [periplasm] <=> 7-Amino Nitrozepam [cytoplasm]

30. L-arginine diffusion extracellular to periplasm (ARG_Ltex)
   L-arginine [extracellular] <=> L-arginine [periplasm]

31. L-arginine transport via ABC system, periplasmatic (ARGabcpp), EC 3.6.3.21
   L-arginine [periplasm] + ATP [cytoplasm] + Water [cytoplasm] => ADP [cytoplasm] + L-arginine [cytoplasm] + proton [cytoplasm] + hydrogenphosphate [cytoplasm]

32. L-asparagine diffusion extracellular to periplasm (ASN_Ltex)
   L-asparagine [extracellular] <=> L-asparagine [periplasm]

33. L-asparagine reversible transport via proton symport, periplasmatic (ASNt2rpp)
   L-asparagine [periplasm] + proton [periplasm] <=> L-asparagine [cytoplasm] + proton [cytoplasm]

34. L-aspartate diffusion extracellular to periplasm (ASP_Ltex)
   L-aspartate [extracellular] <=> L-aspartate [periplasm]

35. L-aspartate reversible transport via proton symport, periplasmatic (ASPt2rpp)
   L-aspartate [periplasm] + proton [periplasm] <=> L-aspartate [cytoplasm] + proton [cytoplasm]

36. Biotin diffusion extracellular to periplasm (BTNtex)
   Biotin [extracellular] <=> Biotin [periplasm]

37. butyrate diffusion extracellular to periplasm (BUTtex)
   Butyrate [extracellular] <=> Butyrate [periplasm]

38. Butyrate Transport via Proton Symport, Reversible, periplasmatic (BUTt2rpp)
   Butyrate [periplasm] + proton [periplasm] <=> Butyrate [cytoplasm] + proton [cytoplasm]

39. Benzamide transport via proton symport, periplasm (BZAMt2rpp)
   Benzamide [periplasm] + proton [periplasm] <=> Benzamide [cytoplasm] + proton [cytoplasm]

40. beta-glucuronidase reaction product export Benzoate, periplasmatic (BZtepp)
   benzoate [cytoplasm] => benzoate [periplasm]

41. benzoate diffusion extracellular to periplasm (BZtex)
   benzoate [extracellular] <=> benzoate [periplasm]

42. chenodeoxycholate diffusion extracellular to periplasm (C02528tex)
   chenodeoxycholate [extracellular] <=> chenodeoxycholate [periplasm]

43. calcium(2+) diffusion extracellular to periplasm (CA2tex), EC 3.6.3.8
   calcium(2+) [extracellular] <=> calcium(2+) [periplasm]

44. Calcium transport via proton antiport, irreversible, periplasmatic (CAt4ipp)
   calcium(2+) [periplasm] + proton [cytoplasm] => calcium(2+) [cytoplasm] + proton [periplasm]

45. cadmium transport out via ABC system, periplasmatic (CD2abc1pp)
   ATP [cytoplasm] + Cadmium [cytoplasm] + Water [cytoplasm] => ADP [cytoplasm] + Cadmium [periplasm] + proton [cytoplasm] + hydrogenphosphate [cytoplasm]

46. Cadmium diffusion extracellular to periplasm (CD2tex)
   Cadmium [extracellular] <=> Cadmium [periplasm]

47. L-cysteinylglycine diffusion extracellular to periplasm (CGLYtex)
   L-cysteinylglycine [extracellular] <=> L-cysteinylglycine [periplasm]

48. L-cysteinylglycine transport via ABC system, periplasmatic (CGLYabcpp)
   ATP [cytoplasm] + L-cysteinylglycine [periplasm] + Water [cytoplasm] => ADP [cytoplasm] + L-cysteinylglycine [cytoplasm] + proton [cytoplasm] + hydrogenphosphate [cytoplasm]

49. Chloramphenicol diffusion extracellular to periplasm (CHLPHNCLtex)
   Chloramphenicol [extracellular] <=> Chloramphenicol [periplasm]

50. Chloramphenicol transport, reversible, hypothetical reaction, periplasmatic (tCAPpp)
   Chloramphenicol [periplasm] <=> Chloramphenicol [cytoplasm]

51. Cholate diffusion extracellular to periplasm (CHOLATEtex)
   Cholate [extracellular] <=> Cholate [periplasm]

52. Chloride diffusion extracellular to periplasm (CLtex)
   Chloride [extracellular] <=> Chloride [periplasm]

53. Major Facilitator(MFS) TCDB:2.A.1.14.6, periplasmatic (r2137pp)
   Chloride [periplasm] <=> Chloride [cytoplasm]

54. carbon dioxide diffusion extracellular to periplasm (CO2tex)
   Carbon dioxide [extracellular] <=> Carbon dioxide [periplasm]

55. CO2 Transporter via Diffusion, periplasmatic (CO2tpp)
   Carbon dioxide [periplasm] <=> Carbon dioxide [cytoplasm]

56. Co2+ diffusion extracellular to periplasm (COBALT2tex)
   Co2+ [extracellular] <=> Co2+ [periplasm]

57. cobalt transport in/out via permease (no H+), periplasmatic (COBALTt5pp)
   Co2+ [cytoplasm] <=> Co2+ [periplasm]

58. Cu2+ diffusion extracellular to periplasm (CU2tex)
   Cu2+ [extracellular] <=> Cu2+ [periplasm]

59. Copper transport via ABC system, periplasmatic (Cuabcpp)
   ATP [cytoplasm] + Cu2+ [periplasm] + Water [cytoplasm] => ADP [cytoplasm] + Cu2+ [cytoplasm] + proton [cytoplasm] + hydrogenphosphate [cytoplasm]

60. Copper export via ATPase, periplasmatic (Cut1pp)
   ATP [cytoplasm] + Cu2+ [cytoplasm] + Water [cytoplasm] => ADP [cytoplasm] + Cu2+ [periplasm] + proton [cytoplasm] + hydrogenphosphate [cytoplasm]

61. L-cysteine diffusion extracellular to periplasm (CYS_Ltex)
   L-cysteine [extracellular] <=> L-cysteine [periplasm]

62. L-cysteine reversible transport via proton symport, periplasmatic (CYSt2rpp)
   L-cysteine [periplasm] + proton [periplasm] <=> L-cysteine [cytoplasm] + proton [cytoplasm]

63. Clonazepam diffusion extracellular to periplasm (CZPtex)
   Clonazepam [extracellular] <=> Clonazepam [periplasm]

64. Clonazepam transport, reversible, hypothetical reaction, periplasmatic (tCZPpp)
   Clonazepam [periplasm] <=> Clonazepam [cytoplasm]

65. deoxycholic acid diffusion extracellular to periplasm (DCHACtex)
   deoxycholic acid [extracellular] <=> deoxycholic acid [periplasm]

66. glycochenodeoxycholate diffusion extracellular to periplasm (DGCHOLtex)
   glycochenodeoxycholate [extracellular] <=> glycochenodeoxycholate [periplasm]

67. Fe2+ diffusion extracellular to periplasm (FE2tex)
   Fe2+ [extracellular] <=> Fe2+ [periplasm]

68. iron (II) transport via ABC system, periplasmatic (FE2abcpp)
   ATP [cytoplasm] + Fe2+ [periplasm] + Water [cytoplasm] => ADP [cytoplasm] + Fe2+ [cytoplasm] + proton [cytoplasm] + hydrogenphosphate [cytoplasm]

69. Fe3+ diffusion extracellular to periplasm (FE3tex)
   Fe3+ [extracellular] <=> Fe3+ [periplasm]

70. iron (III) transport via ABC system, periplasmatic (FE3abcpp), EC 3.6.3.30
   ATP [cytoplasm] + Fe3+ [periplasm] + Water [cytoplasm] => ADP [cytoplasm] + Fe3+ [cytoplasm] + proton [cytoplasm] + hydrogenphosphate [cytoplasm]

71. Folate diffusion extracellular to periplasm (FOLtex)
   Folate [extracellular] <=> Folate [periplasm]

72. FOLt, periplasmatic (FOLtpp)
   Folate [periplasm] + proton [periplasm] <=> Folate [cytoplasm] + proton [cytoplasm]

73. Fumarate diffusion extracellular to periplasm (FUMtex)
   Fumarate [extracellular] <=> Fumarate [periplasm]

74. fumarate reversible transport via symport, periplasmatic (FUMt2rpp)
   Fumarate [periplasm] + proton [periplasm] <=> Fumarate [cytoplasm] + proton [cytoplasm]

75. D-Galactose diffusion extracellular to periplasm (GALtex)
   D-Galactose [extracellular] <=> D-Galactose [periplasm]

76. D-Galactose Transport via Proton Symport, periplasmatic (GALt2_2pp)
   D-Galactose [periplasm] + 2 proton [periplasm] <=> D-Galactose [cytoplasm] + 2 proton [cytoplasm]

77. Glycocholate diffusion extracellular to periplasm (GCHOLAtex)
   glycocholate [extracellular] <=> glycocholate [periplasm]

78. D-gluconate diffusion extracellular to periplasm (GLCNtex)
   D-gluconate [extracellular] <=> D-gluconate [periplasm]

79. D-gluconate transport via proton symport, reversible, periplasmatic (GLCNt2rpp)
   D-gluconate [periplasm] + proton [periplasm] <=> D-gluconate [cytoplasm] + proton [cytoplasm]

80. D-glucose diffusion extracellular to periplasm (GLC_Dtex)
   D-glucose [extracellular] <=> D-glucose [periplasm]

81. D-glucose transport in via proton symport, periplasmatic (GLCt2pp)
   D-glucose [periplasm] + proton [periplasm] => D-glucose [cytoplasm] + proton [cytoplasm]

82. L-glutamine diffusion extracellular to periplasm (GLN_Ltex)
   L-glutamine [extracellular] <=> L-glutamine [periplasm]

83. L-glutamine transport via ABC system, periplasmatic (GLNabcpp), EC 3.6.3.21
   ATP [cytoplasm] + L-glutamine [periplasm] + Water [cytoplasm] => ADP [cytoplasm] + L-glutamine [cytoplasm] + proton [cytoplasm] + hydrogenphosphate [cytoplasm]

84. L-glutamate diffusion extracellular to periplasm (GLU_Ltex)
   L-glutamate [extracellular] <=> L-glutamate [periplasm]

85. Na+/glutamate symport (reversible), periplasmatic (GLUt4rpp)
   L-glutamate [periplasm] + Sodium [periplasm] <=> L-glutamate [cytoplasm] + Sodium [cytoplasm]

86. Glycyl-L-asparagine diffusion extracellular to periplasm (GLYASNtex)
   Glycyl-L-asparagine [extracellular] <=> Glycyl-L-asparagine [periplasm]

87. Glycyl-L-asparagine transport via ABC system, periplasmatic (GLYASNabcpp)
   ATP [cytoplasm] + Glycyl-L-asparagine [periplasm] + Water [cytoplasm] => ADP [cytoplasm] + Glycyl-L-asparagine [cytoplasm] + proton [cytoplasm] + hydrogenphosphate [cytoplasm]

88. Glycyl-L-aspartate diffusion extracellular to periplasm (GLYASPtex)
   Glycyl-L-aspartate [extracellular] <=> Glycyl-L-aspartate [periplasm]

89. Glycyl-L-aspartate transport via ABC system, periplasmatic (GLYASPabcpp)
   ATP [cytoplasm] + Glycyl-L-aspartate [periplasm] + Water [cytoplasm] => ADP [cytoplasm] + Glycyl-L-aspartate [cytoplasm] + proton [cytoplasm] + hydrogenphosphate [cytoplasm]

90. glycine betaine diffusion extracellular to periplasm (GLYBtex)
   glycine betaine [extracellular] <=> glycine betaine [periplasm]

91. Glycine betaine transport via ABC system, periplasmatic (GLYBabcpp)
   ATP [cytoplasm] + glycine betaine [periplasm] + Water [cytoplasm] => ADP [cytoplasm] + glycine betaine [cytoplasm] + proton [cytoplasm] + hydrogenphosphate [cytoplasm]

92. Gly-Cys diffusion extracellular to periplasm (GLYCYStex)
   Gly-Cys [extracellular] <=> Gly-Cys [periplasm]

93. Gly-Cys ABC transporter, periplasmatic (GLYCYSabcpp)
   ATP [cytoplasm] + Gly-Cys [periplasm] + Water [cytoplasm] => ADP [cytoplasm] + Gly-Cys [cytoplasm] + proton [cytoplasm] + hydrogenphosphate [cytoplasm]

94. Glycerol diffusion extracellular to periplasm (GLYCtex)
   Glycerol [extracellular] <=> Glycerol [periplasm]

95. Glycerol Transport via Channel, periplasmatic (GLYCtpp)
   Glycerol [cytoplasm] <=> Glycerol [periplasm]

96. Glycyl-L-glutamine diffusion extracellular to periplasm (GLYGLNtex)
   Glycyl-L-glutamine [extracellular] <=> Glycyl-L-glutamine [periplasm]

97. Glycyl-L-glutamine transport via ABC system, periplasmatic (GLYGLNabcpp)
   ATP [cytoplasm] + Glycyl-L-glutamine [periplasm] + Water [cytoplasm] => ADP [cytoplasm] + Glycyl-L-glutamine [cytoplasm] + proton [cytoplasm] + hydrogenphosphate [cytoplasm]

98. Glycyl-L-glutamate diffusion extracellular to periplasm (GLYGLUtex)
   Glycyl-L-glutamate [extracellular] <=> Glycyl-L-glutamate [periplasm]

99. Glycyl-L-glutamate transport via ABC system, periplasmatic (GLYGLUabcpp)
   ATP [cytoplasm] + Glycyl-L-glutamate [periplasm] + Water [cytoplasm] => ADP [cytoplasm] + Glycyl-L-glutamate [cytoplasm] + proton [cytoplasm] + hydrogenphosphate [cytoplasm]

100. Glycylleucine diffusion extracellular to periplasm (GLYLEUtex)
   Glycylleucine [extracellular] <=> Glycylleucine [periplasm]

101. Transport of Glycylleucine by the Apical Pept1 Amino Acid Transporters, periplasmatic (GLYLEUPEPT1tcpp)
   Glycylleucine [periplasm] + proton [periplasm] => Glycylleucine [cytoplasm] + proton [cytoplasm]

102. Glycyl-L-methionine diffusion extracellular to periplasm (GLYMETtex)
   Glycyl-L-methionine [extracellular] <=> Glycyl-L-methionine [periplasm]

103. Glycyl-L-methionine transport via ABC system, periplasmatic (GLYMETabcpp)
   ATP [cytoplasm] + Glycyl-L-methionine [periplasm] + Water [cytoplasm] => ADP [cytoplasm] + Glycyl-L-methionine [cytoplasm] + proton [cytoplasm] + hydrogenphosphate [cytoplasm]

104. Glycylphenylalanine diffusion extracellular to periplasm (GLYPHEtex)
   Glycylphenylalanine [extracellular] <=> Glycylphenylalanine [periplasm]

105. Glycyl-L-phenylalanine transport via ABC system, periplasmatic (GLYPHEabcpp)
   ATP [cytoplasm] + Glycylphenylalanine [periplasm] + Water [cytoplasm] => ADP [cytoplasm] + Glycylphenylalanine [cytoplasm] + proton [cytoplasm] + hydrogenphosphate [cytoplasm]

106. Glycylproline diffusion extracellular to periplasm (GLYPROtex)
   Glycylproline [extracellular] <=> Glycylproline [periplasm]

107. Glycyl-L-proline transport via ABC system, periplasmatic (GLYPROabcpp)
   ATP [cytoplasm] + Glycylproline [periplasm] + Water [cytoplasm] => ADP [cytoplasm] + Glycylproline [cytoplasm] + proton [cytoplasm] + hydrogenphosphate [cytoplasm]

108. Glycyl-L-tyrosine diffusion extracellular to periplasm (GLYTYRtex)
   Glycyl-L-tyrosine [extracellular] <=> Glycyl-L-tyrosine [periplasm]

109. Glycyl-L-tyrosine transport via ABC system, periplasmatic (GLYTYRabcpp)
   ATP [cytoplasm] + Glycyl-L-tyrosine [periplasm] + Water [cytoplasm] => ADP [cytoplasm] + Glycyl-L-tyrosine [cytoplasm] + proton [cytoplasm] + hydrogenphosphate [cytoplasm]

110. Glycine diffusion extracellular to periplasm (GLYtex)
   Glycine [extracellular] <=> Glycine [periplasm]

111. Water diffusion extracellular to periplasm (H2Otex)
   Water [extracellular] <=> Water [periplasm]

112. H2O Transport via Diffusion, periplasmatic (H2Otpp)
   Water [periplasm] <=> Water [cytoplasm]

113. Hydrogen sulfide diffusion extracellular to periplasm (H2Stex)
   Hydrogen sulfide [extracellular] <=> Hydrogen sulfide [periplasm]

114. h2s transport (diffusion), periplasmatic (H2Stpp)
   Hydrogen sulfide [periplasm] <=> Hydrogen sulfide [cytoplasm]

115. Mercury (Hg+2) ABC transporter, periplasmatic (HG2abcpp)
   ATP [cytoplasm] + Water [cytoplasm] + Hg2+ [cytoplasm] => ADP [cytoplasm] + proton [cytoplasm] + Hg2+ [periplasm] + hydrogenphosphate [cytoplasm]

116. Hg2+ diffusion extracellular to periplasm (HG2tex)
   Hg2+ [extracellular] <=> Hg2+ [periplasm]

117. L-histidine diffusion extracellular to periplasm (HIS_Ltex)
   L-histidine [extracellular] <=> L-histidine [periplasm]

118. L-histidine reversible transport via proton symport, periplasmatic (HISt2rpp)
   proton [periplasm] + L-histidine [periplasm] <=> proton [cytoplasm] + L-histidine [cytoplasm]

119. Hypoxanthine diffusion extracellular to periplasm (HXANtex)
   Hypoxanthine [extracellular] <=> Hypoxanthine [periplasm]

120. Hypoxanthine Transport, periplasmatic (HYXNtpp)
   Hypoxanthine [periplasm] <=> Hypoxanthine [cytoplasm]

121. proton diffusion extracellular to periplasm (Htex)
   proton [extracellular] <=> proton [periplasm]

122. L-isoleucine diffusion extracellular to periplasm (ILE_Ltex)
   L-isoleucine [extracellular] <=> L-isoleucine [periplasm]

123. L-isoleucine reversible transport via proton symport, periplasmatic (ILEt2rpp)
   proton [periplasm] + L-isoleucine [periplasm] <=> proton [cytoplasm] + L-isoleucine [cytoplasm]

124. potassium diffusion extracellular to periplasm (Ktex)
   potassium [extracellular] <=> potassium [periplasm]

125. potassium transport via uniport reversible (facilitated diffusion), periplasmatic (Kt1rpp)
   potassium [periplasm] <=> potassium [cytoplasm]

126. ZN2t4, periplasmatic (ZN2t4pp)
   proton [periplasm] + potassium [periplasm] + Zinc [cytoplasm] <=> proton [cytoplasm] + potassium [cytoplasm] + Zinc [periplasm]

127. Zinc diffusion extracellular to periplasm (ZN2tex)
   Zinc [extracellular] <=> Zinc [periplasm]

128. L-lactate diffusion extracellular to periplasm (LAC_Ltex)
   L-lactate [extracellular] <=> L-lactate [periplasm]

129. L-Lactate Reversible Transport via Proton Symport, periplasmatic (L_LACt2rpp)
   proton [periplasm] + L-lactate [periplasm] <=> proton [cytoplasm] + L-lactate [cytoplasm]

130. L-leucine diffusion extracellular to periplasm (LEU_Ltex)
   L-leucine [extracellular] <=> L-leucine [periplasm]

131. L-leucine reversible transport via proton symport, periplasmatic (LEUt2rpp)
   proton [periplasm] + L-leucine [periplasm] <=> proton [cytoplasm] + L-leucine [cytoplasm]

132. L-lysine diffusion extracellular to periplasm (LYS_Ltex)
   L-lysine [extracellular] <=> L-lysine [periplasm]

133. L-lysine transport out via proton antiport reversible, periplasmatic (LYSt3rpp)
   proton [periplasm] + L-lysine [cytoplasm] <=> proton [cytoplasm] + L-lysine [periplasm]

134. Glycodeoxycholic Acid diffusion extracellular to periplasm (M01989tex)
   Glycodeoxycholic Acid [extracellular] <=> Glycodeoxycholic Acid [periplasm]

135. (S)-malate(2-) diffusion extracellular to periplasm (MAL_Ltex)
   L-malate [extracellular] <=> L-malate [periplasm]

136. na1[c]/malate symporter, periplasmatic (MALNAtpp)
   L-malate [periplasm] + Sodium [periplasm] <=> L-malate [cytoplasm] + Sodium [cytoplasm]

137. L-malate reversible transport via proton symport, periplasmatic (MALt2rpp)
   proton [periplasm] + L-malate [periplasm] <=> proton [cytoplasm] + L-malate [cytoplasm]

138. L-methionyl-L-alanine diffusion extracellular to periplasm (METALAtex)
   L-methionyl-L-alanine [extracellular] <=> L-methionyl-L-alanine [periplasm]

139. L-methionyl-L-alanine transport via ABC system, periplasmatic (METALAabcpp)
   ATP [cytoplasm] + Water [cytoplasm] + L-methionyl-L-alanine [periplasm] => ADP [cytoplasm] + proton [cytoplasm] + L-methionyl-L-alanine [cytoplasm] + hydrogenphosphate [cytoplasm]

140. L-methionine-R-sulfoxide diffusion extracellular to periplasm (METSOX_R_Ltex)
   L-methionine-R-sulfoxide [extracellular] <=> L-methionine-R-sulfoxide [periplasm]

141. L-methionine R-oxide transport via ABC system, periplasmatic (METSOX2abcpp)
   ATP [cytoplasm] + Water [cytoplasm] + L-methionine-R-sulfoxide [periplasm] => ADP [cytoplasm] + proton [cytoplasm] + L-methionine-R-sulfoxide [cytoplasm] + hydrogenphosphate [cytoplasm]

142. L-Methionine Sulfoxide diffusion extracellular to periplasm (METSOX_S_Ltex)
   L-Methionine Sulfoxide [extracellular] <=> L-Methionine Sulfoxide [periplasm]

143. L-methionine S-oxide transport via ABC system, periplasmatic (METSOX1abcpp)
   ATP [cytoplasm] + Water [cytoplasm] + L-Methionine Sulfoxide [periplasm] => ADP [cytoplasm] + proton [cytoplasm] + L-Methionine Sulfoxide [cytoplasm] + hydrogenphosphate [cytoplasm]

144. D-Methionine diffusion extracellular to periplasm (MET_Dtex)
   D-Methionine [extracellular] <=> D-Methionine [periplasm]

145. D-methionine transport via ABC system, periplasmatic (METDabcpp)
   ATP [cytoplasm] + Water [cytoplasm] + D-Methionine [periplasm] => ADP [cytoplasm] + proton [cytoplasm] + D-Methionine [cytoplasm] + hydrogenphosphate [cytoplasm]

146. L-methionine diffusion extracellular to periplasm (MET_Ltex)
   L-methionine [extracellular] <=> L-methionine [periplasm]

147. L-methionine transport via ABC system, periplasmatic (METabcpp)
   ATP [cytoplasm] + Water [cytoplasm] + L-methionine [periplasm] => ADP [cytoplasm] + proton [cytoplasm] + L-methionine [cytoplasm] + hydrogenphosphate [cytoplasm]

148. magnesium diffusion extracellular to periplasm (MG2tex)
   magnesium [extracellular] <=> magnesium [periplasm]

149. magnesium transport via ABC system, periplasmatic (MG2abcpp)
   ATP [cytoplasm] + Water [cytoplasm] + magnesium [periplasm] => ADP [cytoplasm] + proton [cytoplasm] + magnesium [cytoplasm] + hydrogenphosphate [cytoplasm]

150. magnesium transport in/out via permease (no H+), periplasmatic (MGt5pp)
   magnesium [cytoplasm] <=> magnesium [periplasm]

151. Menaquinone Secretion/ Uptake (Menaquinone 8), periplasmatic (MK8tpp)
   Menaquinone 8 [cytoplasm] <=> Menaquinone 8 [periplasm]

152. Menaquinone 8 diffusion extracellular to periplasm (MQN8tex)
   Menaquinone 8 [extracellular] <=> Menaquinone 8 [periplasm]

153. Mn2+ diffusion extracellular to periplasm (MN2tex)
   Mn2+ [extracellular] <=> Mn2+ [periplasm]

154. manganese transport in via proton symport, periplasmatic (MNt2pp)
   proton [periplasm] + Mn2+ [periplasm] => proton [cytoplasm] + Mn2+ [cytoplasm]

155. Sodium diffusion extracellular to periplasm (NA1tex)
   Sodium [extracellular] <=> Sodium [periplasm]

156. nark, periplasmatic (NARKpp)
   Nitrite [cytoplasm] => Nitrite [periplasm]

157. Nitrite diffusion extracellular to periplasm (NO2tex)
   Nitrite [extracellular] <=> Nitrite [periplasm]

158. sodium transport out via proton antiport, periplasmatic (NAt3pp)
   proton [periplasm] + Sodium [cytoplasm] => proton [cytoplasm] + Sodium [periplasm]

159. Nicotinamide transport by proton symport reversible, periplasmatic (NCAMt2rpp)
   proton [cytoplasm] + Nicotinamide [cytoplasm] <=> proton [periplasm] + Nicotinamide [periplasm]

160. Nicotinamide diffusion extracellular to periplasm (NCAMtex)
   Nicotinamide [extracellular] <=> Nicotinamide [periplasm]

161. Nitrosochloramphenicol diffusion extracellular to periplasm (NCHLPHNCLtex)
   Nitrosochloramphenicol [extracellular] <=> Nitrosochloramphenicol [periplasm]

162. Nitrosochloramphenicol transport, reversible, hypothetical reaction, periplasmatic (tNCAPpp)
   Nitrosochloramphenicol [periplasm] <=> Nitrosochloramphenicol [cytoplasm]

163. Transport of Ammonium ion, periplasmatic (NH4tbpp)
   Ammonium [periplasm] <=> Ammonium [cytoplasm]

164. Ammonium diffusion extracellular to periplasm (NH4tex)
   Ammonium [extracellular] <=> Ammonium [periplasm]

165. nickel diffusion extracellular to periplasm (NI2tex)
   nickel [extracellular] <=> nickel [periplasm]

166. nickel transport via ABC system, periplasmatic (NIabcpp)
   ATP [cytoplasm] + Water [cytoplasm] + nickel [periplasm] => ADP [cytoplasm] + proton [cytoplasm] + nickel [cytoplasm] + hydrogenphosphate [cytoplasm]

167. Nitrazepam, Benzalin, Neozepam diffusion extracellular to periplasm (NZPtex)
   Nitrazepam, Benzalin, Neozepam [extracellular] <=> Nitrazepam, Benzalin, Neozepam [periplasm]

168. Nitrazepam transport, reversible, hypothetical reaction, periplasmatic (tNZPpp)
   Nitrazepam, Benzalin, Neozepam [periplasm] <=> Nitrazepam, Benzalin, Neozepam [cytoplasm]

169. O2 transport in via diffusion, periplasmatic (O2t5ipp)
   O2 [periplasm] => O2 [cytoplasm]

170. O2 diffusion extracellular to periplasm (O2tex)
   O2 [extracellular] <=> O2 [periplasm]

171. Lead diffusion extracellular to periplasm (PBtex)
   Lead [extracellular] <=> Lead [periplasm]

172. Lead (Pb+2) ABC transporter, periplasmatic (PBtpp)
   ATP [cytoplasm] + Water [cytoplasm] + Lead [cytoplasm] => ADP [cytoplasm] + proton [cytoplasm] + Lead [periplasm] + hydrogenphosphate [cytoplasm]

173. Protoheme diffusion extracellular to periplasm (PHEMEtex)
   Protoheme [extracellular] <=> Protoheme [periplasm]

174. Heme transport via ABC system, periplasmatic (HEMEtipp)
   ATP [cytoplasm] + Water [cytoplasm] + Protoheme [periplasm] => ADP [cytoplasm] + proton [cytoplasm] + Protoheme [cytoplasm] + hydrogenphosphate [cytoplasm]

175. L-phenylalanine diffusion extracellular to periplasm (PHE_Ltex)
   L-phenylalanine [extracellular] <=> L-phenylalanine [periplasm]

176. L-phenylalanine reversible transport via proton symport, periplasmatic (PHEt2rpp)
   proton [periplasm] + L-phenylalanine [periplasm] <=> proton [cytoplasm] + L-phenylalanine [cytoplasm]

177. Pimelate diffusion extracellular to periplasm (PIMEtex)
   Pimelate [extracellular] <=> Pimelate [periplasm]

178. pimelate transport via diffusion, reversible, periplasmatic (PIMEtrpp)
   Pimelate [periplasm] <=> Pimelate [cytoplasm]

179. Transport of Orthophosphate, periplasmatic (PIt6bpp)
   proton [periplasm] + hydrogenphosphate [periplasm] <=> proton [cytoplasm] + hydrogenphosphate [cytoplasm]

180. hydrogenphosphate diffusion extracellular to periplasm (PItex)
   hydrogenphosphate [extracellular] <=> hydrogenphosphate [periplasm]

181. (R)-Pantothenate diffusion extracellular to periplasm (PNTO_Rtex)
   (R)-Pantothenate [extracellular] <=> (R)-Pantothenate [periplasm]

182. Pantothenate sodium symporter, periplasmatic (PNTOt4pp)
   Sodium [periplasm] + (R)-Pantothenate [periplasm] => Sodium [cytoplasm] + (R)-Pantothenate [cytoplasm]

183. Diphosphate export via proton symport, periplasmatic (PPIt2epp)
   proton [cytoplasm] + Diphosphate [cytoplasm] => proton [periplasm] + Diphosphate [periplasm]

184. Diphosphate diffusion extracellular to periplasm (PPItex)
   Diphosphate [extracellular] <=> Diphosphate [periplasm]

185. L-proline diffusion extracellular to periplasm (PRO_Ltex)
   L-proline [extracellular] <=> L-proline [periplasm]

186. L-proline transport via ABC system, periplasmatic (PROabcpp)
   ATP [cytoplasm] + Water [cytoplasm] + L-proline [periplasm] => ADP [cytoplasm] + proton [cytoplasm] + hydrogenphosphate [cytoplasm] + L-proline [cytoplasm]

187. proline transporter, periplasmatic (PROt4rpp)
   Sodium [periplasm] + L-proline [periplasm] <=> Sodium [cytoplasm] + L-proline [cytoplasm]

188. Putrescine diffusion extracellular to periplasm (PTRCtex)
   Putrescine [extracellular] <=> Putrescine [periplasm]

189. putrescine transport in via proton symport, periplasmatic (PTRCt2pp)
   proton [periplasm] + Putrescine [periplasm] => proton [cytoplasm] + Putrescine [cytoplasm]

190. Pyridoxine diffusion extracellular to periplasm (PYDXNtex)
   Pyridoxine [extracellular] <=> Pyridoxine [periplasm]

191. Pyridoxine transport via ECF transporter, periplasmatic (PYDXNabcpp)
   ATP [cytoplasm] + Water [cytoplasm] + Pyridoxine [periplasm] => ADP [cytoplasm] + proton [cytoplasm] + hydrogenphosphate [cytoplasm] + Pyridoxine [cytoplasm]

192. pyruvate diffusion extracellular to periplasm (PYRtex)
   Pyruvate [extracellular] <=> Pyruvate [periplasm]

193. Transport of Pyruvate Reversible via Proton Symport, periplasmatic (PYRt2rpp)
   proton [periplasm] + Pyruvate [periplasm] <=> proton [cytoplasm] + Pyruvate [cytoplasm]

194. Riboflavin diffusion extracellular to periplasm (RIBFLVtex)
   Riboflavin [extracellular] <=> Riboflavin [periplasm]

195. riboflavin transport in via proton symport reversible, periplasmatic (RIBFLVt2rpp)
   proton [periplasm] + Riboflavin [periplasm] <=> proton [cytoplasm] + Riboflavin [cytoplasm]

196. L-serine diffusion extracellular to periplasm (SER_Ltex)
   L-serine [extracellular] <=> L-serine [periplasm]

197. Major Facilitator (Mfs) Tcdb:2.A.18.8.1, periplasmatic (r2471pp)
   proton [periplasm] + L-serine [periplasm] => proton [cytoplasm] + L-serine [cytoplasm]

198. Major Facilitator (Mfs) Tcdb:2.A.1.44.1, periplasmatic (r2526pp)
   L-serine [periplasm] <=> L-serine [cytoplasm]

199. sulfate diffusion extracellular to periplasm (SO4tex)
   sulfate [extracellular] <=> sulfate [periplasm]

200. sulfate transport in via proton symport, periplasmatic (SO4t2pp)
   proton [periplasm] + sulfate [periplasm] <=> proton [cytoplasm] + sulfate [cytoplasm]

201. Spermidine diffusion extracellular to periplasm (SPMDtex)
   Spermidine [extracellular] <=> Spermidine [periplasm]

202. spermidine transport via ABC system, periplasmatic (SPMDabcpp), EC 3.6.3.31
   ATP [cytoplasm] + Water [cytoplasm] + Spermidine [periplasm] => ADP [cytoplasm] + proton [cytoplasm] + hydrogenphosphate [cytoplasm] + Spermidine [cytoplasm]

203. Succinate diffusion extracellular to periplasm (SUCCtex)
   Succinate [extracellular] <=> Succinate [periplasm]

204. succinate transport via proton symport, periplasmatic (SUCCt2rpp)
   proton [periplasm] + Succinate [periplasm] <=> proton [cytoplasm] + Succinate [cytoplasm]

205. Taurine diffusion extracellular to periplasm (TAURtex)
   Taurine [extracellular] <=> Taurine [periplasm]

206. Taurocholate diffusion extracellular to periplasm (TCHOLAtex)
   taurocholate [extracellular] <=> taurocholate [periplasm]

207. taurochenodeoxycholate diffusion extracellular to periplasm (TDCHOLAtex)
   taurochenodeoxycholate [extracellular] <=> taurochenodeoxycholate [periplasm]

208. Taurodeoxycholic acid diffusion extracellular to periplasm (TDECHOLAtex)
   Taurodeoxycholic acid [extracellular] <=> Taurodeoxycholic acid [periplasm]

209. Thiamin diffusion extracellular to periplasm (THMtex)
   Thiamin [extracellular] <=> Thiamin [periplasm]

210. thiamine transport via ABC system, periplasmatic (THMabcpp)
   ATP [cytoplasm] + Water [cytoplasm] + Thiamin [periplasm] => ADP [cytoplasm] + proton [cytoplasm] + hydrogenphosphate [cytoplasm] + Thiamin [cytoplasm]

211. Thymidine diffusion extracellular to periplasm (THYMDtex)
   Thymidine [extracellular] <=> Thymidine [periplasm]

212. Thymidine Transport in via Proton Symport Reversible, periplasmatic (THMDt2rpp)
   proton [periplasm] + Thymidine [periplasm] <=> proton [cytoplasm] + Thymidine [cytoplasm]

213. Urea diffusion extracellular to periplasm (UREAtex)
   Urea [extracellular] <=> Urea [periplasm]

214. Urea Transport via Facilitate Diffusion, periplasmatic (UREAtpp)
   Urea [periplasm] <=> Urea [cytoplasm]

215. L-valine diffusion extracellular to periplasm (VAL_Ltex)
   L-valine [extracellular] <=> L-valine [periplasm]

216. L-valine reversible transport via proton symport, periplasmatic (VALt2rpp)
   proton [periplasm] + L-valine [periplasm] <=> proton [cytoplasm] + L-valine [cytoplasm]